Pentose and glucuronate interconversions in Yersinia enterocolitica subsp palearctica PhRBD Ye1
Subsystem of AGORA2 Yersinia enterocolitica subsp palearctica PhRBD Ye1, a genome-scale metabolic model of Yersinia enterocolitica subsp palearctica PhRBD Ye1, version 2.01. It holds 23 reactions and 39 genes.

1. arabinose-5-phosphate isomerase, EC 5.3.1.13
   D-ribulose 5-phosphate(2-) <=> D-Arabinose 5-phosphate  (cytosol)
   Genes: IOK_RS08415 or IOK_RS09580

2. altronate hydrolase, EC 4.2.1.7
   D-Altronate => 2-Dehydro-3-deoxy-D-gluconate + H2O  (cytosol)
   Genes: IOK_RS04350 or WP_005164629.1

3. 2-dehydro-3-deoxygluconokinase, EC 2.7.1.178, 2.7.1.45
   2-Dehydro-3-deoxy-D-gluconate + ATP => 2-Dehydro-3-deoxy-D-gluconate 6-phosphate + ADP + H+  (cytosol)
   Genes: IOK_RS16645

4. 2-deoxy-D-gluconate 3-dehydrogenase
   2-Dehydro-3-deoxy-D-gluconate + NAD+ <=> 2,5-Diketo-3-deoxy-D-gluconate + H+ + NADH  (cytosol)
   Genes: WP_005161658.1 or IOK_RS09575

5. L-arabinose isomerase, EC 5.3.1.4
   L-arabinose <=> L-Ribulose  (cytosol)
   Genes: (WP_005164787.1 or IOK_RS03955) or (IOK_RS02885 or IOK_RS04025 or WP_005164757.1)

6. 2-deoxy-D-gluconate 3-dehydrogenase
   2-Deoxy-D-gluconate + NAD+ <=> 3-Dehydro-2-deoxy-D-gluconate + H+ + NADH  (cytosol)
   Genes: WP_005161658.1 or IOK_RS09575

7. D ribose aldose ketose isomerase
   D-ribose <=> D-ribulose  (cytosol)
   Genes: IOK_RS05165

8. L-Galactono-1,4-lactone:oxygen 3-oxidoreductase
   L-Galactono-1,4-lactone + O2 <=> L-ascorbate + Hydrogen peroxide + H+  (cytosol)
   Genes: WP_005165575.1

9. D-Gluconate:NAD+ 5-oxidoreductase
   D-gluconate + NAD+ <=> 5-Dehydro-D-gluconate + H+ + NADH  (cytosol)
   Genes: WP_005159242.1

10. D-Galactono-1,4-lactone hydroxyacylhydrolase
   gamma-D-Galactonolactone + H2O <=> D-Galactonate + H+  (cytosol)
   Genes: WP_005163999.1 or WP_005161343.1

11. ATP:D-galacturonate 1-phosphotransferase
   ATP + D-Galacturonate <=> ADP + D-Galacturonate 1-phosphate  (cytosol)
   Genes: WP_005162352.1

12. glucuronate isomerase (D-glucuronate), EC 5.3.1.12
   D-glucuronate <=> D-Fructuronate  (cytosol)
   Genes: (WP_005164633.1 or IOK_RS04340) or WP_005157772.1

13. Mannonate oxidoreductase, EC 1.1.1.57
   D-Mannonate + NAD+ <=> D-Fructuronate + H+ + NADH  (cytosol)
   Genes: WP_005161824.1 or IOK_RS09360

14. glucuronate isomerase (D-galacturonate), EC 5.3.1.12
   D-Galacturonate <=> D-Tagaturonate  (cytosol)
   Genes: (IOK_RS04340 or WP_005164633.1) or WP_005157772.1

15. tagaturonate reductase, EC 1.1.1.58
   D-Altronate + NAD+ <=> H+ + NADH + D-Tagaturonate  (cytosol)
   Genes: WP_005164631.1 or IOK_RS04345

16. Lacaldehyde reductase (R-propane-1,2-diol forming), NADPH, EC 1.1.1.21
   H+ + (R)-lactaldehyde + NADPH <=> (R)-propane-1,2-diol + NADP+  (cytosol)
   Genes: IOK_RS16035

17. D-mannonate hydrolyase, EC 4.2.1.8
   D-Mannonate => 2-Dehydro-3-deoxy-D-gluconate + H2O  (cytosol)
   Genes: WP_005161818.1 or IOK_RS09370

18. ATP:D-ribulose-5-phosphate 1-phosphotransferase, EC 2.7.1.19
   ATP + D-ribulose 5-phosphate(2-) <=> ADP + H+ + D-Ribulose 1,5-bisphosphate  (cytosol)
   Genes: WP_005159760.1 or IOK_RS13770

19. L-ribulose-5-phosphate 3-epimerase, EC 5.1.3.22, 5.-.-.-
   L-Ribulose 5-phosphate <=> L-Xylulose 5-phosphate  (cytosol)
   Genes: 1071969.3.1421_38.peg

20. L-ribulose-phosphate 4-epimerase, EC 5.1.3.4
   L-Ribulose 5-phosphate <=> D-xylulose 5-phosphate(2-)  (cytosol)
   Genes: WP_005166300.1 or IOK_RS00675

21. UDP-glucose 4,6-hydro-lyase (UDP-4-dehydro-6-deoxy-D-glucose-forming)
   UDPglucose <=> H2O + UDP-4-dehydro-6-deoxy-D-glucose  (cytosol)
   Genes: IOK_RS09370 or WP_005161818.1

22. UDPglucoseNAD+ oxidoreductase, EC 1.1.1.22
   H2O + 2 NAD+ + UDPglucose <=> 3 H+ + 2 NADH + UDP-D-glucuronate  (cytosol)
   Genes: IOK_RS05295 or WP_005164156.1

23. xylose isomerase, EC 5.3.1.5
   aldehydo-D-xylose <=> D-xylulose  (cytosol)
   Genes: (IOK_RS09225 or WP_005161911.1) or (WP_005165452.1 or IOK_RS02520)